Pathway: Metabolic pathways - Actinobacillus lignieresii (part 6 of 7)
KEGG pathway alig01100
Organism: Actinobacillus lignieresii (Prokaryotes > Bacteria > other Gammaproteobacteria > Actinobacillus)
The steps and any description are KEGG's general ones. This genome's genes are matched to them by orthology.

Further reactions
Hypoxanthine <=> Deoxyinosine. Deoxyinosine + Orthophosphate <=> Hypoxanthine + 2-Deoxy-D-ribose 1-phosphate (R02748, EC 2.4.2.1). Catalysed by purine-nucleoside phosphorylase: deoD.
IMP <=> Hypoxanthine. IMP + Diphosphate <=> Hypoxanthine + 5-Phospho-alpha-D-ribose 1-diphosphate (R01132, EC 2.4.2.8). Catalysed by hypoxanthine phosphoribosyltransferase: hpt.
Dimethylallyl diphosphate <=> tRNA containing 6-isopentenyladenosine. Dimethylallyl diphosphate + tRNA adenine <=> Diphosphate + tRNA containing 6-isopentenyladenosine (R01122, EC 2.5.1.75). Catalysed by tRNA dimethylallyltransferase: miaA (NCTC10568_02356).
3-Methyl-2-oxobutanoic acid <=> L-Valine. L-Valine + Pyruvate <=> 3-Methyl-2-oxobutanoic acid + L-Alanine (R01215, EC 2.6.1.66). Catalysed by alanine-synthesizing transaminase: NCTC10568_00251.
2-Oxobutanoate <=> Propanoyl-CoA. 2-Oxobutanoate + CoA <=> Propanoyl-CoA + Formate (R06987, EC 2.3.1.54). Catalysed by formate C-acetyltransferase: pflB.
alpha-D-Glucose <=> D-Fructose (R00878, EC 5.3.1.5). Catalysed by xylose isomerase: xylA (NCTC10568_02304).
D-Fructose <=> D-Fructose 6-phosphate. ATP + D-Fructose <=> ADP + D-Fructose 6-phosphate (R00760, EC 2.7.1.4). Catalysed by fructokinase: rbsK3 (NCTC10568_02434).
D-Fructose 1-phosphate <=> Glycerone phosphate. D-Fructose 1-phosphate <=> Glycerone phosphate + D-Glyceraldehyde (R02568, EC 4.1.2.13). Catalysed by fructose-bisphosphate aldolase, class II: fbaA.
D-Fructose 1-phosphate <=> D-Fructose 1,6-bisphosphate. ATP + D-Fructose 1-phosphate <=> ADP + D-Fructose 1,6-bisphosphate (R13203, EC 2.7.1.56). Catalysed by 1-phosphofructokinase: fruK (NCTC10568_01179).
D-Mannose <=> D-Mannose 6-phosphate. Protein N(pi)-phospho-L-histidine + D-Mannose <=> Protein histidine + D-Mannose 6-phosphate (R02630, EC 2.7.1.191). Catalysed by mannose PTS system EIIAB component: manX_1 (NCTC10568_01727), manX_2 (NCTC10568_02029); mannose PTS system EIIC component: manY_1 (NCTC10568_01728), manY_2 (NCTC10568_02028); mannose PTS system EIID component: manZ_1 (NCTC10568_01729), manZ_2 (NCTC10568_02027).
D-Fructose <=> D-Fructose 1-phosphate. Protein N(pi)-phospho-L-histidine + D-Fructose <=> Protein histidine + D-Fructose 1-phosphate (R03232, EC 2.7.1.202). Catalysed by fructose PTS system EIIBC or EIIC component: fruA (NCTC10568_01180).
alpha-D-Glucose <=> beta-D-Glucose (R01602, EC 5.1.3.3). Catalysed by aldose 1-epimerase: galM.
alpha-D-Glucose 6-phosphate <=> alpha-D-Glucose. Protein N(pi)-phospho-L-histidine + D-Glucose <=> Protein histidine + alpha-D-Glucose 6-phosphate (R02738, EC 2.7.1.199). Catalysed by sugar PTS system EIIA component: crr (NCTC10568_01640).
CTP <=> CMP. CTP + H2O <=> CMP + Diphosphate (R00515, EC 3.6.1.9, 3.6.1.-). Catalysed by nucleoside triphosphate diphosphatase: mazG; nucleoside triphosphate pyrophosphatase: yhdE (NCTC10568_01347).
CMP <=> Cytosine. CMP + H2O <=> Cytosine + D-Ribose 5-phosphate (R00510, EC 3.2.2.10). Catalysed by pyrimidine/purine-5'-nucleotide nucleosidase: ygdH.
CMP <=> Cytidine. CMP + H2O <=> Cytidine + Orthophosphate (R00511, EC 3.1.3.5, 3.1.3.-). Catalysed by 5'/3'-nucleotidase: surE; pyrimidine 5'-nucleotidase: yjjG (NCTC10568_00152); 5'-nucleotidase / UDP-sugar diphosphatase: ushA.
Cytidine <=> Uridine. Cytidine + H2O <=> Uridine + Ammonia (R01878, EC 3.5.4.5). Catalysed by cytidine deaminase: cdd (NCTC10568_01666).
CMP <=> Cytidine. ATP + Cytidine <=> ADP + CMP (R00513, EC 2.7.1.48). Catalysed by uridine kinase: udk (NCTC10568_00514).
CMP <=> Cytidine. UTP + Cytidine <=> UDP + CMP (R00516). Catalysed by uridine kinase: udk.
CMP <=> Cytidine. GTP + Cytidine <=> GDP + CMP (R00517, EC 2.7.1.48). Catalysed by uridine kinase: udk.
CMP <=> Cytidine. dATP + Cytidine <=> dADP + CMP (R01548). Catalysed by uridine kinase: udk.
CMP <=> Cytidine. dGTP + Cytidine <=> dGDP + CMP (R02091). Catalysed by uridine kinase: udk.
CMP <=> Cytidine. dCTP + Cytidine <=> dCDP + CMP (R02371). Catalysed by uridine kinase: udk.
CMP <=> Cytidine. dUTP + Cytidine <=> dUDP + CMP (R02372). Catalysed by uridine kinase: udk.
CDP <=> CMP. ATP + CMP <=> ADP + CDP (R00512, EC 2.7.4.25). Catalysed by CMP/dCMP kinase: cmk (NCTC10568_00692).
dCTP <=> dUTP. dCTP + H2O <=> dUTP + Ammonia (R02325, EC 3.5.4.13). Catalysed by dCTP deaminase: dcd (NCTC10568_00513).
dUDP <=> dUMP. ATP + dUMP <=> ADP + dUDP (R02098, EC 2.7.4.9). Catalysed by dTMP kinase: tmk.
dUTP <=> UTP. UTP + Formate <=> dUTP + CO2 + H2O (R11635, EC 1.1.98.6). Catalysed by ribonucleoside-triphosphate reductase (formate): NCTC10568_00189.
CTP <=> dCTP. CTP + Formate <=> dCTP + CO2 + H2O (R11636, EC 1.1.98.6). Catalysed by ribonucleoside-triphosphate reductase (formate): NCTC10568_00189.
Glutaconyl-1-CoA <=> Crotonoyl-CoA. Glutaconyl-1-CoA <=> Crotonoyl-CoA + CO2 (R03028, EC 1.3.8.6, 7.2.4.5). Catalysed by carboxybiotin decarboxylase: oadB.
L-Serine <=> Dehydroalanine. L-Serine <=> Dehydroalanine + H2O (R00590, EC 4.3.1.17). Catalysed by L-serine dehydratase: sdaA.
L-Serine <=> 5,10-Methylenetetrahydromethanopterin. L-Serine + 5,6,7,8-Tetrahydromethanopterin <=> 5,10-Methylenetetrahydromethanopterin + Glycine + H2O (R09099, EC 2.1.2.1). Catalysed by glycine hydroxymethyltransferase: glyA.
Chitobiose <=> N-Acetyl-D-glucosamine. Chitobiose + H2O <=> 2 N-Acetyl-D-glucosamine (R00022, EC 3.2.1.52). Catalysed by beta-N-acetylhexosaminidase: nagZ (NCTC10568_01392); hexosaminidase: dspB.
Uroporphyrinogen I <=> Coproporphyrinogen I. Uroporphyrinogen I <=> Coproporphyrinogen I + 4 CO2 (R04972, EC 4.1.1.37). Catalysed by uroporphyrinogen decarboxylase: hemE.
Hydroxyproline <=> L-1-Pyrroline-3-hydroxy-5-carboxylate. Hydroxyproline + NAD+ <=> L-1-Pyrroline-3-hydroxy-5-carboxylate + NADH + H+ (R03291, EC 1.5.1.2). Catalysed by pyrroline-5-carboxylate reductase: proC.
Hydroxyproline <=> L-1-Pyrroline-3-hydroxy-5-carboxylate. Hydroxyproline + NADP+ <=> L-1-Pyrroline-3-hydroxy-5-carboxylate + NADPH + H+ (R03293, EC 1.5.1.2). Catalysed by pyrroline-5-carboxylate reductase: proC.
UMP <=> UTP. UTP + H2O <=> UMP + Diphosphate (R00662, EC 3.6.1.9, 3.6.1.-). Catalysed by nucleoside triphosphate diphosphatase: mazG; nucleoside triphosphate pyrophosphatase: yhdE.
UMP <=> Uridine. UMP + H2O <=> Uridine + Orthophosphate (R00963, EC 3.1.3.5, 3.1.3.-). Catalysed by 5'/3'-nucleotidase: surE; pyrimidine 5'-nucleotidase: yjjG; 5'-nucleotidase / UDP-sugar diphosphatase: ushA.
UMP <=> Uracil. UMP + Diphosphate <=> Uracil + 5-Phospho-alpha-D-ribose 1-diphosphate (R00966, EC 2.4.2.9). Catalysed by uracil phosphoribosyltransferase: upp (NCTC10568_01121); pyrimidine operon attenuation protein / uracil phosphoribosyltransferase: pyrR (NCTC10568_01118).
UMP <=> Uridine. UTP + Uridine <=> UDP + UMP (R00967). Catalysed by uridine kinase: udk.
UMP <=> Uridine. GTP + Uridine <=> GDP + UMP (R00968, EC 2.7.1.48). Catalysed by uridine kinase: udk.
UMP <=> Uridine. ITP + Uridine <=> IDP + UMP (R00970). Catalysed by uridine kinase: udk.
UMP <=> Uridine. dGTP + Uridine <=> dGDP + UMP (R01880). Catalysed by uridine kinase: udk.
UMP <=> Uridine. dTTP + Uridine <=> dTDP + UMP (R02097). Catalysed by uridine kinase: udk.
UMP <=> Uridine. dCTP + Uridine <=> dCDP + UMP (R02327). Catalysed by uridine kinase: udk.
UMP <=> Uridine. dUTP + Uridine <=> dUDP + UMP (R02332). Catalysed by uridine kinase: udk.
UMP <=> Uracil. UMP + H2O <=> Uracil + D-Ribose 5-phosphate (R12955, EC 3.2.2.10). Catalysed by pyrimidine/purine-5'-nucleotide nucleosidase: ygdH.
Thiamin diphosphate <=> Thiamin monophosphate. Thiamin diphosphate + H2O <=> Thiamin monophosphate + Orthophosphate (R00615, EC 3.6.1.-). Catalysed by ribosome biogenesis GTPase / thiamine phosphate phosphatase: rsgA.
Thiamin diphosphate <=> Thiamin triphosphate. Thiamin diphosphate + ADP <=> Thiamin triphosphate + AMP (R11319, EC 2.7.4.3). Catalysed by adenylate kinase: adk.
Inositol 1-phosphate <=> myo-Inositol. Inositol 1-phosphate + H2O <=> myo-Inositol + Orthophosphate (R01185, EC 3.1.3.25). Catalysed by myo-inositol-1(or 4)-monophosphatase: suhB.
Menaquinone <=> Menaquinol. Menaquinone + H+ + NADH <=> Menaquinol + NAD+ (R02964, EC 1.6.5.2). Catalysed by NAD(P)H dehydrogenase (quinone): kefF_2 (NCTC10568_01832).
2-Polyprenyl-6-methoxyphenol <=> 2-Polyprenyl-6-methoxy-1,4-benzoquinone. 2-Polyprenyl-6-methoxyphenol + Oxygen <=> 2-Polyprenyl-6-methoxy-1,4-benzoquinone + H2O (R08773, EC 1.14.13.-). Catalysed by 2-octaprenyl-6-methoxyphenol hydroxylase: ubiH.
2-Polyprenyl-6-methoxy-1,4-benzoquinone <=> 2-Polyprenyl-3-methyl-6-methoxy-1,4-benzoquinone. 2-Polyprenyl-6-methoxy-1,4-benzoquinone + S-Adenosyl-L-methionine <=> 2-Polyprenyl-3-methyl-6-methoxy-1,4-benzoquinone + S-Adenosyl-L-homocysteine (R08774). Catalysed by demethylmenaquinone methyltransferase / 2-methoxy-6-polyprenyl-1,4-benzoquinol methylase: ubiE.
2-Polyprenyl-3-methyl-6-methoxy-1,4-benzoquinone <=> 2-Polyprenyl-3-methyl-5-hydroxy-6-methoxy-1,4-benzoquinone. 2-Polyprenyl-3-methyl-6-methoxy-1,4-benzoquinone + Reduced acceptor + Oxygen <=> 2-Polyprenyl-3-methyl-5-hydroxy-6-methoxy-1,4-benzoquinone + Acceptor + H2O (R08775, EC 1.14.13.-). Catalysed by 3-demethoxyubiquinol 3-hydroxylase: ubiF_2.
Links Ubiquinol and Ubiquinone. 2 Ubiquinol + Oxygen + 4 H+ <=> 2 Ubiquinone + 2 H2O + 4 H+ (R11325, EC 7.1.1.7). Catalysed by cytochrome bd ubiquinol oxidase subunit I: cydA_1 (NCTC10568_01234); cytochrome bd ubiquinol oxidase subunit II: cydB (NCTC10568_01233).
meso-2,6-Diaminoheptanedioate <=> UDP-N-acetylmuramoyl-L-alanyl-gamma-D-glutamyl-meso-2,6-diaminopimelate. ATP + UDP-N-acetylmuramoyl-L-alanyl-D-glutamate + meso-2,6-Diaminoheptanedioate <=> ADP + Orthophosphate + UDP-N-acetylmuramoyl-L-alanyl-gamma-D-glutamyl-meso-2,6-diaminopimelate (R02788, EC 6.3.2.13). Catalysed by UDP-N-acetylmuramoyl-L-alanyl-D-glutamate--2,6-diaminopimelate ligase: murE (NCTC10568_00015).
UDP-N-acetylmuramoyl-L-alanyl-gamma-D-glutamyl-meso-2,6-diaminopimelate <=> UDP-N-acetylmuramoyl-L-alanyl-D-glutamyl-6-carboxy-L-lysyl-D-alanyl-D-alanine. ATP + UDP-N-acetylmuramoyl-L-alanyl-gamma-D-glutamyl-meso-2,6-diaminopimelate + D-Alanyl-D-alanine <=> ADP + Orthophosphate + UDP-N-acetylmuramoyl-L-alanyl-D-glutamyl-6-carboxy-L-lysyl-D-alanyl-D-alanine (R04617, EC 6.3.2.10). Catalysed by UDP-N-acetylmuramoyl-tripeptide--D-alanyl-D-alanine ligase: murF (NCTC10568_00016).
UDP-N-acetylmuramoyl-L-alanyl-D-glutamyl-6-carboxy-L-lysyl-D-alanyl-D-alanine <=> Undecaprenyl-diphospho-N-acetylmuramoyl-L-alanyl-D-glutamyl-meso-2,6-diaminopimeloyl-D-alanyl-D-alanine. UDP-N-acetylmuramoyl-L-alanyl-D-glutamyl-6-carboxy-L-lysyl-D-alanyl-D-alanine + di-trans,poly-cis-Undecaprenyl phosphate <=> UMP + Undecaprenyl-diphospho-N-acetylmuramoyl-L-alanyl-D-glutamyl-meso-2,6-diaminopimeloyl-D-alanyl-D-alanine (R05630, EC 2.7.8.13). Catalysed by phospho-N-acetylmuramoyl-pentapeptide-transferase: mraY (NCTC10568_00017).
Undecaprenyl-diphospho-N-acetylmuramoyl-L-alanyl-D-glutamyl-meso-2,6-diaminopimeloyl-D-alanyl-D-alanine <=> Undecaprenyl-diphospho-N-acetylmuramoyl-(N-acetylglucosamine)-L-alanyl-D-glutamyl-meso-2,6-diaminopimeloyl-D-alanyl-D-alanine. Undecaprenyl-diphospho-N-acetylmuramoyl-L-alanyl-D-glutamyl-meso-2,6-diaminopimeloyl-D-alanyl-D-alanine + UDP-N-acetyl-alpha-D-glucosamine <=> Undecaprenyl-diphospho-N-acetylmuramoyl-(N-acetylglucosamine)-L-alanyl-D-glutamyl-meso-2,6-diaminopimeloyl-D-alanyl-D-alanine + UDP (R05032, EC 2.4.1.227). Catalysed by UDP-N-acetylglucosamine--N-acetylmuramyl-(pentapeptide) pyrophosphoryl-undecaprenol N-acetylglucosamine transferase: murG (NCTC10568_00020).
UDP-glucose <=> D-Glucose 1-phosphate. UDP-glucose + H2O <=> UMP + D-Glucose 1-phosphate (R00287, EC 3.6.1.9). Catalysed by nucleoside triphosphate diphosphatase: mazG.
Sucrose <=> D-Glucose + D-Fructose. Sucrose + H2O <=> D-Fructose + D-Glucose (R00801, EC 3.2.1.26). Catalysed by beta-fructofuranosidase: scrB (NCTC10568_02433).
D-Glucuronolactone <=> D-Glucarate. D-Glucuronolactone + NAD+ + 2 H2O <=> D-Glucarate + NADH + H+ (R02957, EC 1.2.1.3). Catalysed by aldehyde dehydrogenase (NAD+): aldA_2.
3-Dehydro-L-gulonate <=> (4R,5S)-4,5,6-Trihydroxy-2,3-dioxohexanoate. 3-Dehydro-L-gulonate + NAD+ <=> (4R,5S)-4,5,6-Trihydroxy-2,3-dioxohexanoate + NADH + H+ (R02637, EC 1.1.1.130). Catalysed by 3-dehydro-L-gulonate 2-dehydrogenase: dlgD (NCTC10568_01932).
3-Dehydro-L-gulonate <=> (4R,5S)-4,5,6-Trihydroxy-2,3-dioxohexanoate. 3-Dehydro-L-gulonate + NADP+ <=> (4R,5S)-4,5,6-Trihydroxy-2,3-dioxohexanoate + NADPH + H+ (R02639, EC 1.1.1.130). Catalysed by 3-dehydro-L-gulonate 2-dehydrogenase: dlgD.
3-Dehydro-L-gulonate <=> 3-Dehydro-L-gulonate 6-phosphate. 3-Dehydro-L-gulonate + ATP <=> 3-Dehydro-L-gulonate 6-phosphate + ADP (R07127, EC 2.7.1.53). Catalysed by L-xylulokinase: xylB1 (NCTC10568_01923).
L-Xylulose <=> L-Xylulose 5-phosphate. ATP + L-Xylulose <=> ADP + L-Xylulose 5-phosphate (R01901, EC 2.7.1.53). Catalysed by L-xylulokinase: xylB1.
O-Succinyl-L-homoserine <=> 2-Oxobutanoate. O-Succinyl-L-homoserine + H2O <=> 2-Oxobutanoate + Succinate + Ammonia (R00999, EC 2.5.1.48). Catalysed by cystathionine gamma-synthase: metB.
O-Succinyl-L-homoserine <=> L-Homocysteine. O-Succinyl-L-homoserine + Hydrogen sulfide <=> L-Homocysteine + Succinate (R01288, EC 2.5.1.48). Catalysed by cystathionine gamma-synthase: metB.
Indole-3-acetaldehyde <=> Indole-3-acetate. Indole-3-acetaldehyde + NAD+ + H2O <=> Indole-3-acetate + NADH + H+ (R02678, EC 1.2.1.3). Catalysed by aldehyde dehydrogenase (NAD+): aldA_2.
3-Hydroxyanthranilate <=> Cinnavalininate. 2 3-Hydroxyanthranilate + 4 Oxygen <=> Cinnavalininate + 2 Superoxide + 2 Hydrogen peroxide + 2 H+ (R02670, EC 1.11.1.6). Catalysed by catalase: katA (NCTC10568_00315).
Nicotinate D-ribonucleotide <=> Deamino-NAD+. Deamino-NAD+ + H2O <=> AMP + Nicotinate D-ribonucleotide (R03004, EC 3.6.1.22, 3.6.1.9). Catalysed by NAD+ diphosphatase: nudC (NCTC10568_00097); nucleoside triphosphate diphosphatase: mazG.
Nicotinate D-ribonucleotide <=> Nicotinate D-ribonucleoside. Nicotinate D-ribonucleotide + H2O <=> Nicotinate D-ribonucleoside + Orthophosphate (R03346, EC 3.1.3.5). Catalysed by 5'/3'-nucleotidase: surE; 5'-nucleotidase / UDP-sugar diphosphatase: ushA.
Nicotinate D-ribonucleoside <=> Nicotinate. Nicotinate D-ribonucleoside + Orthophosphate <=> Nicotinate + alpha-D-Ribose 1-phosphate + H+ (R02295, EC 2.4.2.1). Catalysed by purine-nucleoside phosphorylase: deoD.
NAD+ <=> NADP+. ATP + NAD+ <=> ADP + NADP+ (R00104, EC 2.7.1.23). Catalysed by NAD+ kinase: ppnK (NCTC10568_01332).
NAD+ <=> NADP+. NADPH + NAD+ + H+ <=> NADP+ + NADH + H+ (R13176, EC 7.1.1.1). Catalysed by proton-translocating NAD(P)+ transhydrogenase subunit alpha: pntA (NCTC10568_00505); proton-translocating NAD(P)+ transhydrogenase subunit beta: pntB (NCTC10568_00506).
dGDP <=> dGTP. dGTP + Pyruvate <=> dGDP + Phosphoenolpyruvate (R01858, EC 2.7.1.40). Catalysed by pyruvate kinase: pykA_1, pykA_2, pykA_3.
dGDP <=> dGMP. ATP + dGMP <=> ADP + dGDP (R02090, EC 2.7.4.8). Catalysed by guanylate kinase: gmk.
dCDP <=> dCMP. ATP + dCMP <=> ADP + dCDP (R01665, EC 2.7.4.25). Catalysed by CMP/dCMP kinase: cmk.
L-Alanine <=> D-Alanine (R00401, EC 5.1.1.1). Catalysed by alanine racemase: alr (NCTC10568_01289).
Formate <=> CO2. Formate + NAD+ <=> H+ + CO2 + NADH (R00519, EC 1.17.1.9). Catalysed by formate dehydrogenase iron-sulfur subunit: fdnH (NCTC10568_00399); formate dehydrogenase subunit gamma: fdnI (NCTC10568_00398).
Indole <=> L-Tryptophan. L-Serine + Indole <=> L-Tryptophan + H2O (R00674, EC 4.2.1.20). Catalysed by tryptophan synthase alpha chain: trpA; tryptophan synthase beta chain: trpB.
Pyridoxal phosphate <=> Pyridoxamine phosphate. Pyridoxamine phosphate + H2O + Oxygen <=> Pyridoxal phosphate + Ammonia + Hydrogen peroxide (R00277, EC 1.4.3.5). Catalysed by pyridoxamine 5'-phosphate oxidase: pdxH.
Pyridoxamine phosphate <=> Pyridoxamine. ATP + Pyridoxamine <=> ADP + Pyridoxamine phosphate (R02493, EC 2.7.1.35). Catalysed by pyridoxine kinase: pdxY.
D-Gluconic acid <=> 6-Phospho-D-gluconate. ATP + D-Gluconic acid <=> ADP + 6-Phospho-D-gluconate (R01737, EC 2.7.1.12). Catalysed by gluconokinase: gntK (NCTC10568_02031).
2-Dehydro-3-deoxy-D-gluconate <=> (4S)-4,6-Dihydroxy-2,5-dioxohexanoate. 2-Dehydro-3-deoxy-D-gluconate + NAD+ <=> (4S)-4,6-Dihydroxy-2,5-dioxohexanoate + NADH + H+ (R01542, EC 1.1.1.127). Catalysed by 2-dehydro-3-deoxy-D-gluconate 5-dehydrogenase: kduD (NCTC10568_00279).
O-Phospho-L-serine <=> L-Cysteine. O-Phospho-L-serine + Hydrogen sulfide <=> L-Cysteine + Orthophosphate (R07274, EC 2.5.1.47). Catalysed by cysteine synthase: cysK.
Thiamine <=> 5-(2-Hydroxyethyl)-4-methylthiazole + 4-Amino-5-hydroxymethyl-2-methylpyrimidine. Thiamine + H2O <=> 4-Amino-5-hydroxymethyl-2-methylpyrimidine + 5-(2-Hydroxyethyl)-4-methylthiazole + H+ (R02133, EC 3.5.99.2). Catalysed by thiaminase (transcriptional activator TenA): tenA (NCTC10568_01004).
4-Amino-5-aminomethyl-2-methylpyrimidine <=> 4-Amino-5-hydroxymethyl-2-methylpyrimidine. 4-Amino-5-aminomethyl-2-methylpyrimidine + H2O <=> 4-Amino-5-hydroxymethyl-2-methylpyrimidine + Ammonia (R09993, EC 3.5.99.2). Catalysed by thiaminase (transcriptional activator TenA): tenA.
Thymidine <=> dTMP. ATP + Thymidine <=> ADP + dTMP (R01567, EC 2.7.1.21). Catalysed by thymidine kinase: tdk (NCTC10568_00832).
dTTP <=> dTMP. dTTP + H2O <=> dTMP + Diphosphate (R11323, EC 3.6.1.9, 3.6.1.-). Catalysed by nucleoside triphosphate diphosphatase: mazG; nucleoside triphosphate pyrophosphatase: yhdE.
dTMP <=> Thymine. dTMP + H2O <=> Thymine + 2-Deoxy-D-ribose 1-phosphate (R12956, EC 3.2.2.10). Catalysed by pyrimidine/purine-5'-nucleotide nucleosidase: ygdH.
Thymidine <=> dTMP. dTMP + H2O <=> Thymidine + Orthophosphate (R01569, EC 3.1.3.5, 3.1.3.-). Catalysed by 5'/3'-nucleotidase: surE; pyrimidine 5'-nucleotidase: yjjG; 5'-nucleotidase / UDP-sugar diphosphatase: ushA.
7,8-Diaminononanoate <=> 8-Amino-7-(carboxyamino)nonanoate. 7,8-Diaminononanoate + CO2 <=> 8-Amino-7-(carboxyamino)nonanoate (R12933, EC 6.3.3.3). Catalysed by dethiobiotin synthetase: bioD.
3-Hydroxypimeloyl-CoA <=> 3-Oxopimeloyl-CoA. 3-Hydroxypimeloyl-CoA + NAD+ <=> 3-Oxopimeloyl-CoA + NADH + H+ (R05305, EC 1.1.1.35). Catalysed by 3-hydroxyacyl-CoA dehydrogenase / enoyl-CoA hydratase / 3-hydroxybutyryl-CoA epimerase: fadJ.
3-Oxopimeloyl-CoA <=> Glutaryl-CoA. 3-Oxopimeloyl-CoA + CoA <=> Glutaryl-CoA + Acetyl-CoA (R05586, EC 2.3.1.16). Catalysed by acetyl-CoA acyltransferase: fadI.
Biotin <=> Biotinyl-5'-AMP. ATP + Biotin <=> Diphosphate + Biotinyl-5'-AMP (R01074, EC 6.3.4.15). Catalysed by BirA family transcriptional regulator, biotin operon repressor / biotin---[acetyl-CoA-carboxylase] ligase: birA (NCTC10568_02246).
Biotinyl-5'-AMP <=> Holo-[carboxylase]. Biotinyl-5'-AMP + Apo-[carboxylase] <=> AMP + Holo-[carboxylase] (R05145, EC 6.3.4.15). Catalysed by BirA family transcriptional regulator, biotin operon repressor / biotin---[acetyl-CoA-carboxylase] ligase: birA.
Urea <=> HCO3-. Urea + 2 H2O <=> HCO3- + 2 Ammonia (R13420, EC 3.5.1.5). Catalysed by urease subunit alpha: ureC (NCTC10568_01978); urease subunit beta: ureB (NCTC10568_01979); urease subunit gamma: ureA (NCTC10568_01980).
HCO3- <=> CO2. HCO3- + H+ <=> CO2 + H2O (R10092, EC 4.2.1.1). Catalysed by carbonic anhydrase: can (NCTC10568_00708).
Maltose <=> D-Glucose. Amylose + n D-Glucose <=> n Maltose (R05196, EC 2.4.1.25). Catalysed by 4-alpha-glucanotransferase: malQ.
Tetrahydrobiopterin <=> 7,8-Dihydrobiopterin. Tetrahydrobiopterin + NADP+ <=> 7,8-Dihydrobiopterin + NADPH + H+ (R11765, EC 1.5.1.3). Catalysed by dihydrofolate reductase: folA.
N-Acetylneuraminate <=> N-Acetyl-D-mannosamine. N-Acetylneuraminate <=> N-Acetyl-D-mannosamine + Pyruvate (R01811, EC 4.1.3.3). Catalysed by N-acetylneuraminate lyase: nanA (NCTC10568_02130).
L-2,4-Diaminobutanoate <=> 1,3-Diaminopropane. L-2,4-Diaminobutanoate <=> 1,3-Diaminopropane + CO2 (R07650, EC 4.1.1.86). Catalysed by L-2,4-diaminobutyrate decarboxylase: ddc (NCTC10568_02370).
Reduced FMN <=> Prenylated FMNH2. Dimethylallyl phosphate + Reduced FMN <=> Prenylated FMNH2 + Orthophosphate (R11225, EC 2.5.1.129). Catalysed by flavin prenyltransferase: ubiX.
S-(Hydroxymethyl)glutathione <=> S-Formylglutathione. S-(Hydroxymethyl)glutathione + NAD+ <=> S-Formylglutathione + NADH + H+ (R06983, EC 1.1.1.284). Catalysed by S-(hydroxymethyl)glutathione dehydrogenase / alcohol dehydrogenase: adh1.
S-Formylglutathione <=> Formate. S-Formylglutathione + H2O <=> Formate + Glutathione (R00527, EC 3.1.2.12). Catalysed by S-formylglutathione hydrolase: yeiG (NCTC10568_01508).
Trimethylamine <=> Trimethylamine N-oxide. Trimethylamine + 2 Ferricytochrome c + H2O <=> Trimethylamine N-oxide + 2 Ferrocytochrome c + 2 H+ (R02560, EC 1.7.2.3). Catalysed by trimethylamine-N-oxide reductase (cytochrome c): torA (NCTC10568_02175); trimethylamine-N-oxide reductase (cytochrome c): torZ_2 (NCTC10568_00748).
Molybdoenzyme molybdenum cofactor <=> Guanylyl molybdenum cofactor. Molybdoenzyme molybdenum cofactor + GTP <=> Guanylyl molybdenum cofactor + Diphosphate (R11581, EC 2.7.7.77). Catalysed by molybdopterin-guanine dinucleotide biosynthesis protein: mobB (NCTC10568_02263).
Propanoate <=> Propanoyl phosphate. ATP + Propanoate <=> ADP + Propanoyl phosphate (R01353, EC 2.7.2.1). Catalysed by acetate kinase: ackA.
D-Tagatose 6-phosphate <=> D-Tagatose 1,6-bisphosphate. D-Tagatose 6-phosphate + ATP <=> D-Tagatose 1,6-bisphosphate + ADP (R03236, EC 2.7.1.11). Catalysed by 6-phosphofructokinase 1: pfkA.
D-Tagatose 6-phosphate <=> D-Tagatose 1,6-bisphosphate. CTP + D-Tagatose 6-phosphate <=> CDP + D-Tagatose 1,6-bisphosphate (R03237, EC 2.7.1.11). Catalysed by 6-phosphofructokinase 1: pfkA.
D-Tagatose 6-phosphate <=> D-Tagatose 1,6-bisphosphate. UTP + D-Tagatose 6-phosphate <=> UDP + D-Tagatose 1,6-bisphosphate (R03238, EC 2.7.1.11). Catalysed by 6-phosphofructokinase 1: pfkA.
D-Tagatose 6-phosphate <=> D-Tagatose 1,6-bisphosphate. ITP + D-Tagatose 6-phosphate <=> IDP + D-Tagatose 1,6-bisphosphate (R03239, EC 2.7.1.11). Catalysed by 6-phosphofructokinase 1: pfkA.
myo-Inositol 4-phosphate <=> myo-Inositol. myo-Inositol 4-phosphate + H2O <=> myo-Inositol + Orthophosphate (R01186, EC 3.1.3.25). Catalysed by myo-inositol-1(or 4)-monophosphatase: suhB.
Glycerone <=> Glycerone phosphate. Phosphoenolpyruvate + Glycerone <=> Pyruvate + Glycerone phosphate (R01012, EC 2.7.1.121). Catalysed by phosphoenolpyruvate---glycerone phosphotransferase subunit DhaK: dhaK (NCTC10568_00093); phosphoenolpyruvate---glycerone phosphotransferase subunit DhaL: dAK1 (NCTC10568_00092); phosphoenolpyruvate---glycerone phosphotransferase subunit DhaM: dhaM (NCTC10568_00091).
4-Aminobutyraldehyde <=> 4-Aminobutanoate. 4-Aminobutyraldehyde + NADP+ + H2O <=> 4-Aminobutanoate + NADPH + H+ (R01986, EC 1.2.1.3). Catalysed by aldehyde dehydrogenase (NAD+): aldA_2.
4-Aminobutyraldehyde <=> 4-Aminobutanoate. 4-Aminobutyraldehyde + NAD+ + H2O <=> 4-Aminobutanoate + NADH + H+ (R02549, EC 1.2.1.3). Catalysed by aldehyde dehydrogenase (NAD+): aldA_2.
3,4-Dihydroxymandelaldehyde <=> 3,4-Dihydroxyphenylethyleneglycol. 3,4-Dihydroxyphenylethyleneglycol + NAD+ <=> 3,4-Dihydroxymandelaldehyde + NADH + H+ (R04880, EC 1.1.1.1). Catalysed by S-(hydroxymethyl)glutathione dehydrogenase / alcohol dehydrogenase: adh1; acetaldehyde dehydrogenase / alcohol dehydrogenase: adh2_1, adh2_2; alcohol dehydrogenase, propanol-preferring: adh3.
L-Glutamate 5-semialdehyde <=> L-Glutamate. L-Glutamate 5-semialdehyde + NAD+ + H2O <=> L-Glutamate + NADH + H+ (R00245, EC 1.2.1.88). Catalysed by RHH-type transcriptional regulator, proline utilization regulon repressor / proline dehydrogenase / delta 1-pyrroline-5-carboxylate dehydrogenase: putA.
3'-Phosphoadenylyl sulfate <=> Adenylyl sulfate. 3'-Phosphoadenylyl sulfate + H2O <=> Adenylyl sulfate + Orthophosphate (R00508, EC 3.1.3.7). Catalysed by 3'(2'), 5'-bisphosphate nucleotidase: cysQ (NCTC10568_01625).
Lactose <=> alpha-D-Glucose + D-Galactose. Lactose + H2O <=> alpha-D-Glucose + D-Galactose (R01678, EC 3.2.1.23). Catalysed by beta-galactosidase: lacZ (NCTC10568_00307).
Raffinose <=> Melibiose. Raffinose + H2O <=> Melibiose + D-Fructose (R02410, EC 3.2.1.26). Catalysed by beta-fructofuranosidase: scrB.
Stachyose <=> D-Gal alpha 1->6D-Gal alpha 1->6D-Glucose. Stachyose + H2O <=> D-Gal alpha 1->6D-Gal alpha 1->6D-Glucose + D-Fructose (R03635, EC 3.2.1.26). Catalysed by beta-fructofuranosidase: scrB.
sn-Glycerol 3-phosphate <=> Glycerone phosphate. sn-Glycerol 3-phosphate + NAD+ <=> Glycerone phosphate + NADH + H+ (R00842, EC 1.1.1.94). Catalysed by glycerol-3-phosphate dehydrogenase (NAD(P)+): gpsA (NCTC10568_01793).
sn-Glycerol 3-phosphate <=> Glycerone phosphate. sn-Glycerol 3-phosphate + NADP+ <=> Glycerone phosphate + NADPH + H+ (R00844, EC 1.1.1.94). Catalysed by glycerol-3-phosphate dehydrogenase (NAD(P)+): gpsA.
sn-Glycerol 3-phosphate <=> Glycerol. ATP + Glycerol <=> ADP + sn-Glycerol 3-phosphate (R00847, EC 2.7.1.30). Catalysed by glycerol kinase: glpK (NCTC10568_01145).
sn-Glycerol 3-phosphate <=> Glycerone phosphate. sn-Glycerol 3-phosphate + FAD <=> Glycerone phosphate + FADH2 (R00848, EC 1.1.5.3). Catalysed by glycerol-3-phosphate dehydrogenase: glpA (NCTC10568_01141); glycerol-3-phosphate dehydrogenase subunit B: glpB (NCTC10568_01140); glycerol-3-phosphate dehydrogenase subunit C: glpC (NCTC10568_01139).
sn-Glycerol 3-phosphate <=> 1-Acyl-sn-glycerol 3-phosphate. Acyl phosphate + sn-Glycerol 3-phosphate <=> 1-Acyl-sn-glycerol 3-phosphate + Orthophosphate (R12241, EC 2.3.1.275). Catalysed by acyl phosphate:glycerol-3-phosphate acyltransferase: plsY (NCTC10568_01664).
1,2-Diacyl-sn-glycerol <=> Phosphatidate. ATP + 1,2-Diacyl-sn-glycerol <=> ADP + Phosphatidate (R02240, EC 2.7.1.107). Catalysed by diacylglycerol kinase (ATP): dgkA (NCTC10568_00636).
N-Acetyl-D-glucosamine 6-phosphate <=> D-Glucosamine 6-phosphate. N-Acetyl-D-glucosamine 6-phosphate + H2O <=> D-Glucosamine 6-phosphate + Acetate (R02059, EC 3.5.1.25). Catalysed by N-acetylglucosamine-6-phosphate deacetylase: nagA (NCTC10568_02132).
N-Acetyl-D-glucosamine 6-phosphate <=> N-Acetyl-D-mannosamine 6-phosphate (R02087, EC 5.1.3.9). Catalysed by N-acylglucosamine-6-phosphate 2-epimerase: nanE (NCTC10568_02128).
N-Acetyl-D-glucosamine 6-phosphate <=> N-Acetylmuramic acid 6-phosphate. (R)-Lactate + N-Acetyl-D-glucosamine 6-phosphate <=> N-Acetylmuramic acid 6-phosphate + H2O (R08555, EC 4.2.1.126). Catalysed by N-acetylmuramic acid 6-phosphate etherase: murQ (NCTC10568_01878).
Ethylene glycol <=> Glycolaldehyde. Ethylene glycol + NAD+ <=> Glycolaldehyde + NADH + H+ (R01781, EC 1.1.1.77). Catalysed by lactaldehyde reductase: fucO (NCTC10568_02060).
Globotriaosylceramide <=> Globoside. H2O + Globoside <=> N-Acetyl-D-galactosamine + Globotriaosylceramide (R05963, EC 3.2.1.52). Catalysed by hexosaminidase: dspB.
GM3 <=> GM2. GM2 + H2O <=> GM3 + N-Acetyl-D-galactosamine (R06004, EC 3.2.1.52). Catalysed by hexosaminidase: dspB.
5-Dehydro-4-deoxy-D-glucuronate <=> (4S)-4,6-Dihydroxy-2,5-dioxohexanoate (R04383, EC 5.3.1.17). Catalysed by 4-deoxy-L-threo-5-hexosulose-uronate ketol-isomerase: kduI (NCTC10568_00273).
CDP-diacylglycerol <=> Phosphatidylglycerophosphate. CDP-diacylglycerol + sn-Glycerol 3-phosphate <=> CMP + Phosphatidylglycerophosphate (R01801, EC 2.7.8.5). Catalysed by CDP-diacylglycerol---glycerol-3-phosphate 3-phosphatidyltransferase: pgsA (NCTC10568_01258).
